One subsystem of Path2Models BMID000000142586, a genome-scale metabolic model of Brucella melitensis (strain M28): 2 reactions and 3 genes.
The model assigns no subsystems; reactions are grouped by the KEGG pathway of their KEGG reaction, so a group may be only a fragment of its pathway. Arrows are two-way because the pipeline did not curate directions.

1. 1-hydroxymethylnaphthalene:NAD+ oxidoreductase, EC 1.1.1.1
   H(+) + NADH(2-) + 1-naphthaldehyde ⇌ (1-naphthyl)methanol + NAD(+)  (intracellular)
   Genes: BM28_A0140 or BM28_A0213 or BM28_A1071
   KEGG R06917

2. (2-naphthyl)methanol:NAD+ oxidoreductase, EC 1.1.1.1, 1.1.1.90
   H(+) + NADH(2-) + 2-naphthaldehyde ⇌ (2-naphthyl)methanol + NAD(+)  (intracellular)
   Genes: BM28_A0140 or BM28_A0213 or BM28_A1071
   KEGG R06927

Subsystem: Naphthalene degradation